A KEGG organism pathway
Organism: Limnohabitans sp. TEGF004 (Prokaryotes > Bacteria > Betaproteobacteria > Limnohabitans)
The steps and any description are KEGG's general ones. This genome's genes are matched to them by orthology.
Only part of this genome's gene assignments is listed here.

## Reactions
D-Glucose 1-phosphate => UDP-glucose. UTP + D-Glucose 1-phosphate <=> Diphosphate + UDP-glucose (R00289, EC 2.7.7.9). Catalysed by UTP--glucose-1-phosphate uridylyltransferase: galU (LTEGF4_20430).
D-Glucose 1-phosphate <=> D-Glucose 6-phosphate (R08639, EC 5.4.2.2). Catalysed by phosphomannomutase / phosphoglucomutase: pgm (LTEGF4_06420).
D-Glucose 1-phosphate => CDP-glucose. CTP + D-Glucose 1-phosphate <=> Diphosphate + CDP-glucose (R00956, EC 2.7.7.33). Catalysed by glucose-1-phosphate cytidylyltransferase: ddhA (LTEGF4_02530).
D-Glucose => D-Glucose 6-phosphate. ATP + D-Glucose <=> ADP + D-Glucose 6-phosphate (R00299, EC 2.7.1.2). Catalysed by glucokinase: LTEGF4_11650.
D-Glucose 6-phosphate <=> D-Fructose 6-phosphate (R00771, EC 5.3.1.9). Catalysed by glucose-6-phosphate isomerase: pgi1 (LTEGF4_11660).

Name of this pathway: Starch and sucrose metabolism - Limnohabitans sp. TEGF004
KEGG pathway limt00500
Class: Metabolism > Carbohydrate metabolism
